pyruvate fermentation to (R)-acetoin II in [Clostridium] innocuum
Subsystem of I46 (AGStecher/OMM12-Resource), a genome-scale metabolic model of [Clostridium] innocuum. It holds 7 reactions and 2 genes.

reaction | equation | compartment | EC | gene rule | PMID
pyruvate:pyruvate acetaldehydetransferase (decarboxylating) | H+ + 2 Pyruvate → CO2 + ALCTT | cytosol | 2.2.1.6, 4.1.3.18 | QQR24661_1 or QQR26763_1 | -
2-Acetolactate pyruvate-lyase (carboxylating) | ALCTT + TPP ⇌ Pyruvate + 2-Hydroxyethyl-ThPP | cytosol | 2.2.1.6, 4.1.3.18 | QQR24661_1 or QQR26763_1 | -
pyruvate:thiamin diphosphate acetaldehydetransferase (decarboxylating) | H+ + Pyruvate + TPP → CO2 + 2-Hydroxyethyl-ThPP | cytosol | 2.2.1.6, 4.1.3.18 | QQR24661_1 or QQR26763_1 | -
(S)-2-Aceto-2-hydroxybutanoate pyruvate-lyase (carboxylating) | 2-Hydroxyethyl-ThPP + 2-Oxobutyrate ⇌ TPP + 2-Aceto-2-hydroxybutanoate | cytosol | 2.2.1.6, 4.1.3.18 | QQR24661_1 or QQR26763_1 | -
(S)-2-Acetolactate pyruvate-lyase (carboxylating) | TPP + (2S)-2-hydroxy-2-methyl-3-oxobutanoate ⇌ Pyruvate + 2-Hydroxyethyl-ThPP | cytosol | 2.2.1.6, 4.1.3.18 | QQR24661_1 or QQR26763_1 | -
pyruvate:2-oxobutanoate acetaldehydetransferase (decarboxylating) | H+ + Pyruvate + 2-Oxobutyrate → CO2 + 2-Aceto-2-hydroxybutanoate | cytosol | 2.2.1.6, 4.1.3.18 | QQR24661_1 or QQR26763_1 | -
pyruvate:pyruvate acetaldehydetransferase (decarboxylating) | H+ + 2 Pyruvate → CO2 + (2S)-2-hydroxy-2-methyl-3-oxobutanoate | cytosol | 2.2.1.6, 4.1.3.18 | QQR24661_1 or QQR26763_1 | -

Genes: QQR24661_1, QQR26763_1